One subsystem of EhepatopenaeiTH1 (maureencarey/paradigm), a genome-scale metabolic model of an organism or community that the file does not name: 3 reactions and 4 genes.
The model file names no subsystems; reactions are grouped by the subsystem or pathway that their identifiers have in BiGG, VMH, KEGG or MetaCyc, so a group may be only a fragment of its pathway.

- ATP + L-Glutamine + H2O + UTP => ADP + CTP + L-Glutamate + 2 H+ + Phosphate in the cytosol. CTP synthase (glutamine) (EC 6.3.4.2), encoded by EHP00_332-t39_1-p1.
- DATP + GMP => DADP + GDP in the cytosol. Guanylate kinase  GMPdATP (EC 2.7.4.8), encoded by EHP00_974-t39_1-p1.
- Alpha-D-Ribose 5-phosphate + Uracil => H2O + Pseudouridine 5 phosphate C9H11N2O9P in the cytosol. YUMP synthetase, encoded by EHP00_1712-t39_1-p1 or EHP00_2583-t39_1-p1.

Subsystem: Purine and Pyrimidine Biosynthesis